One subsystem of AGORA2 Escherichia coli EC1869, a genome-scale metabolic model of Escherichia coli EC1869, version 2.01: 5 reactions and 3 genes.

1. salicylate,NADH:oxygen oxidoreductase, EC 1.14.13.1
   4-Hydroxymethylsalicylate + 2 H+ + NADH + O2 => 4-Hydroxymethylcatechol + CO2 + H2O + NAD+  (cytosol)
   Genes: WP_000170147.1

2. salicylate,NADH:oxygen oxidoreductase, EC 1.14.13.1
   2 H+ + m-Cresotic acid + NADH + O2 => 4-Methylcatechol + CO2 + H2O + NAD+  (cytosol)
   Genes: WP_000170147.1

3. Spore photoproduct lyase (EC 4.1.99.-)
   2-Methylnaphthalene + Fumarate => Naphthyl-2-methyl-succinic acid  (cytosol)
   Genes: WP_001076997.1

4. Acetyl-CoA:acetoacetyl-CoA transferase, alpha subunit (EC 2.8.3.8), EC 2.8.3.-
   Naphthyl-2-methyl-succinic acid + Succinyl-CoA <=> Naphthyl-2-methyl-succinyl-CoA + Succinate  (cytosol)
   Genes: ECEC1869_RS14390 and ECEC1869_RS14390

5. salicylate,NADH:oxygen oxidoreductase, EC 1.14.13.1
   3-Methylsalicylate + 2 H+ + NADH + O2 => 3-Methylcatechol + CO2 + H2O + NAD+  (cytosol)
   Genes: WP_000170147.1

Subsystem: Naphthalene degradation